Valine, leucine, and isoleucine metabolism in Clostridium symbiosum WAL-14163
Subsystem of AGORA 1.03 Clostridium symbiosum WAL-14163, a genome-scale metabolic model of Clostridium symbiosum WAL-14163. It holds 24 reactions and 23 genes.

reaction | equation | compartment | EC | gene rule | PMID
ACOAD20: (S)-2-methylbutanoyl-CoA:oxygen 2,3-oxidoreductase | 2 2-methylbutanoyl-CoA(4-) + O2 => 2 2-methylcrotonoyl-CoA(4-) + 2 H2O | cytosol | 1.3.99.2 | 742740.3.peg.3082 or 742740.3.peg.3760 or 742740.3.peg.3771 or 742740.3.peg.4307 or 742740.3.peg.5060 | -
ACOADH2: acyl-CoA dehydrogenase (Isobutiryl-CoA) | 2 isobutyryl-CoA(4-) + O2 => 2 2-Methylprop-2-enoyl-CoA + 2 H2O | cytosol | 1.3.99.2 | 742740.3.peg.3082 or 742740.3.peg.3760 or 742740.3.peg.3771 or 742740.3.peg.4307 or 742740.3.peg.5060 | -
DHAD1: dihydroxy-acid dehydratase (2,3-dihydroxy-3-methylbutanoate) | (R)-2,3-Dihydroxy-3-methylbutanoate => 3-methyl-2-oxobutanoate + H2O | cytosol | 4.2.1.9 | 742740.3.peg.3063 | -
3MOBS: 3-methyl-2-oxobutanoate synthase | 3-Carboxy-3-hydroxy-4-methylpentanoate + CoA + H+ <=> 3-methyl-2-oxobutanoate + Acetyl-CoA + H2O | cytosol | - | 742740.3.peg.212 or 742740.3.peg.5046 | -
VALTA: Valine Transaminase | 2-Oxoglutarate + L-valine <=> 3-methyl-2-oxobutanoate + L-glutamate(1-) | cytosol | 2.6.1.42, 2.6.1.6 | 742740.3.peg.4901 | -
ILETA: Isoleucine Transaminase | 2-Oxoglutarate + L-isoleucine <=> 3-methyl-2-oxopentanoate + L-glutamate(1-) | cytosol | 2.6.1.42 | 742740.3.peg.4901 | -
LEUTA: Leucine Transaminase | 2-Oxoglutarate + L-leucine <=> 4-methyl-2-oxopentanoate + L-glutamate(1-) | cytosol | 2.6.1.42, 2.6.1.6, 2.6.1.67 | 742740.3.peg.4901 | -
HIBD: 3 hydroxyisobutyrate dehydrogenase | 3-hydroxy-2-methylpropanoate + NAD+ => 2-methyl-3-oxopropanoate + H+ + NADH | cytosol | - | 742740.3.peg.3770 or 742740.3.peg.495 | -
IPMDr: 3-isopropylmalate dehydrogenase (EC 1.1.1.85) | 3-Carboxy-2-hydroxy-4-methylpentanoate + NAD+ <=> 3-Carboxy-4-methyl-2-oxopentanoate + H+ + NADH | cytosol | - | 742740.3.peg.3062 | -
OMCDC: 2-Oxo-4-methyl-3-carboxypentanoate decarboxylation | 3-Carboxy-4-methyl-2-oxopentanoate + H+ => 4-methyl-2-oxopentanoate + CO2 | cytosol | 1.1.1.85 | - | -
IPPMIa: 3-isopropylmalate dehydratase | 3-Carboxy-2-hydroxy-4-methylpentanoate <=> 2-Isopropylmaleate + H2O | cytosol | 4.2.1.33 | 742740.3.peg.4065 and 742740.3.peg.4066 | -
IPPMIb: 2-isopropylmalate hydratase | 2-Isopropylmaleate + H2O <=> 3-Carboxy-3-hydroxy-4-methylpentanoate | cytosol | 4.2.1.33 | 742740.3.peg.4065 and 742740.3.peg.4066 | -
KARA1: ketol-acid reductoisomerase (2,3-dihydroxy-3-methylbutanoate) | (R)-2,3-Dihydroxy-3-methylbutanoate + NADP+ <=> (S)-2-Acetolactate + H+ + NADPH | cytosol | 1.1.1.383, 1.1.1.86 | 742740.3.peg.4056 | -
ACLS_b: 2-Acetolactate pyruvate-lyase (carboxylating) | (S)-2-Acetolactate + Thiamine diphosphate <=> Hydroxy ethyl Thiamin diphosphate + pyruvate | cytosol | 2.2.1.6 | (((742740.3.peg.1383 and 742740.3.peg.1384) or 742740.3.peg.3064) and 742740.3.peg.4055) or (742740.3.peg.920 and 742740.3.peg.921) | -
ACHBPL: (S)-2-Aceto-2-hydroxybutanoate pyruvate-lyase (carboxylating) | 2-Oxobutanoate + Hydroxy ethyl Thiamin diphosphate <=> (S)-2-Aceto-2-hydroxybutanoate + Thiamine diphosphate | cytosol | - | (((742740.3.peg.1383 and 742740.3.peg.1384) or 742740.3.peg.3064) and 742740.3.peg.4055) or (742740.3.peg.920 and 742740.3.peg.921) | -
2AHBUTI: (S)-2-Aceto-2-hydroxybutanoate isomerase | (S)-2-Aceto-2-hydroxybutanoate <=> (R)-3-Hydroxy-3-methyl-2-oxopentanoate | cytosol | - | 742740.3.peg.4056 | -
23DHMPO: (R)-2,3-Dihydroxy-3-methylpentanoate:NADP+ oxidoreductase | (R)-2,3-Dihydroxy-3-methylpentanoate + NADP+ <=> (R)-3-Hydroxy-3-methyl-2-oxopentanoate + H+ + NADPH | cytosol | - | 742740.3.peg.4056 | -
KARA2: ketol-acid reductoisomerase (2-Acetolactate) | (S)-2-Aceto-2-hydroxybutanoate + H+ + NADPH <=> (R)-2,3-Dihydroxy-3-methylpentanoate + NADP+ | cytosol | 1.1.1.86 | 742740.3.peg.4056 | -
DHAD2: Dihydroxy-acid dehydratase (2,3-dihydroxy-3-methylpentanoate) | (R)-2,3-Dihydroxy-3-methylpentanoate => 3-methyl-2-oxopentanoate + H2O | cytosol | 4.2.1.9 | 742740.3.peg.3063 | -
ACLS_a: pyruvatethiamin diphosphate acetaldehydetransferase | H+ + pyruvate + Thiamine diphosphate => CO2 + Hydroxy ethyl Thiamin diphosphate | cytosol | - | (((742740.3.peg.1383 and 742740.3.peg.1384) or 742740.3.peg.3064) and 742740.3.peg.4055) or (742740.3.peg.920 and 742740.3.peg.921) | -
LPAMS: Lipoamide synthase | S-Acetyldihydrolipoamide + Thiamine diphosphate => Hydroxy ethyl Thiamin diphosphate + lipoamide | cytosol | - | - | -
ALACI: (S)-2-Acetolactate isomerase | (S)-2-Acetolactate <=> 2-Oxo-3-hydroxyisovalerate | cytosol | - | 742740.3.peg.4056 | -
KARA3: ketol-acid reductoisomerase (2,3-dihydroxy-3-methylbutanoate) | (R)-2,3-Dihydroxy-3-methylbutanoate + NADP+ <=> 2-Oxo-3-hydroxyisovalerate + H+ + NADPH | cytosol | - | 742740.3.peg.4056 | -
MACCOAT: 2-Methylacetyl-CoA thiolase | 2-methylacetoacetyl-CoA(4-) + CoA => Acetyl-CoA + Propanoyl-CoA | cytosol | 2.3.1.16, 2.3.1.9 | 742740.3.peg.3768 or 742740.3.peg.496 | -

Genes: 742740.3.peg.4056, 742740.3.peg.212, 742740.3.peg.5046, 742740.3.peg.1383, 742740.3.peg.1384, 742740.3.peg.3064, 742740.3.peg.4055, 742740.3.peg.920, 742740.3.peg.921, 742740.3.peg.3082, 742740.3.peg.3760, 742740.3.peg.3771, 742740.3.peg.4307, 742740.3.peg.5060, 742740.3.peg.3063, 742740.3.peg.3770, 742740.3.peg.495, 742740.3.peg.4901, 742740.3.peg.3062, 742740.3.peg.4065, 742740.3.peg.4066, 742740.3.peg.3768, 742740.3.peg.496